# Cardiolipin Biosynthesis CL(i-14:0/i-12:0/i-14:0/a-13:0) (SMP0061792, PW062744)

Organism: Homo sapiens
Category: Disease

## Summary
Cardiolipin (CL) is an important component of the inner mitochondrial membrane where it constitutes about 20% of the total lipid composition. It is essential for the optimal function of numerous enzymes that are involved in mitochondrial energy metabolism. (Wikipedia) Cardiolipin biosynthesis occurs mainly in the mitochondria, but there also exists an alternative synthesis route for CDP-diacylglycerol that takes place in the endoplasmic reticulum. This second route may supplement this pathway. All membrane-localized enzymes are coloured dark green in the image. First, dihydroxyacetone phosphate (or glycerone phosphate) from glycolysis is used by the cytosolic enzyme glycerol-3-phosphate dehydrogenase [NAD(+)] to synthesize sn-glycerol 3-phosphate. Second, the mitochondrial outer membrane enzyme glycerol-3-phosphate acyltransferase esterifies an acyl-group to the sn-1 position of sn-glycerol 3-phosphate to form 1-acyl-sn-glycerol 3-phosphate (lysophosphatidic acid or LPA). Third, the enzyme 1-acyl-sn-glycerol-3-phosphate acyltransferase converts LPA into phosphatidic acid (PA or 1,2-diacyl-sn-glycerol 3-phosphate) by esterifying an acyl-group to the sn-2 position of the glycerol backbone. PA is then transferred to the inner mitochondrial membrane to continue cardiolipin synthesis. Fourth, magnesium-dependent phosphatidate cytidylyltransferase catalyzes the conversion of PA into CDP-diacylglycerol. Fifth, CDP-diacylglycerol--glycerol-3-phosphate 3-phosphatidyltransferase synthesizes phosphatidylglycerophosphate (PGP). Sixth, phosphatidylglycerophosphatase and protein-tyrosine phosphatase dephosphorylates PGP to form phosphatidylglycerol (PG). Last, cardiolipin synthase catalyzes the synthesis of cardiolipin by transferring a phosphatidyl group from a second CDP-diacylglycerol to PG. It requires a divalent metal cation cofactor. Newly synthesized cardiolipins undergo remodeling, a process carried out by the enzyme tafazzin. A mutated tafazzin gene disrupts this post-synthetic remodeling and causes Barth syndrome (BTHS), an X-linked human disease (PMID: 16973164). BTHS patients seem to lack acyl specificity and consequently, many potential cardiolipin species can exist (PMID: 16226238).

## Reactions
1. NADH + Dihydroxyacetone phosphate + Hydrogen Ion => NAD + Glycerol 3-phosphate; enzyme: Glycerol-3-phosphate dehydrogenase [NAD(+)], cytoplasmic (GPD1)
2. Isotetradecanoyl-CoA + Glycerol 3-phosphate => Coenzyme A + LPA(i-14:0/0:0); enzyme: Glycerol-3-phosphate acyltransferase 1, mitochondrial (GPAM)
3. LPA(i-14:0/0:0) + Isododecanoyl-CoA => Coenzyme A + PA(i-14:0/i-12:0); enzyme: 1-acyl-sn-glycerol-3-phosphate acyltransferase epsilon (AGPAT5)
4. PA(i-14:0/i-12:0) + Cytidine triphosphate => CDP-DG(i-14:0/i-12:0) + Pyrophosphate; enzyme: Phosphatidate cytidylyltransferase 2 (CDS2); EC 2.7.7.41
5. CDP-DG(i-14:0/i-12:0) + Glycerol 3-phosphate => Cytidine monophosphate + PGP(i-14:0/i-12:0); enzyme: CDP-diacylglycerol--glycerol-3-phosphate 3-phosphatidyltransferase, mitochondrial (PGS1); EC 2.7.8.5
6. Water + PGP(i-14:0/i-12:0) => PG(i-14:0/i-12:0) + Phosphate; enzyme: Phosphatidylglycerophosphatase and protein-tyrosine phosphatase 1 (PTPMT1)
7. PG(i-14:0/i-12:0) + CDP-DG(i-14:0/a-13:0) => Cytidine monophosphate + CL(i-14:0/i-12:0/i-14:0/a-13:0); enzyme: Cardiolipin synthase (CRLS1)

## Linked pathways
Glycolysis via Dihydroxyacetone phosphate

## Proteins
Phosphatidate cytidylyltransferase 2 (CDS2, O95674); Cardiolipin synthase (CRLS1, Q9UJA2); CDP-diacylglycerol--glycerol-3-phosphate 3-phosphatidyltransferase, mitochondrial (PGS1, Q32NB8); Glycerol-3-phosphate acyltransferase 1, mitochondrial (GPAM, Q9HCL2); Glycerol-3-phosphate dehydrogenase [NAD(+)], cytoplasmic (GPD1, P21695); Phosphatidylglycerophosphatase and protein-tyrosine phosphatase 1 (PTPMT1, Q8WUK0); 1-acyl-sn-glycerol-3-phosphate acyltransferase epsilon (AGPAT5, Q9NUQ2)

## Metabolites
CDP-DG(i-14:0/a-13:0); CDP-DG(i-14:0/i-12:0); CL(i-14:0/i-12:0/i-14:0/a-13:0); Coenzyme A; Cytidine monophosphate; Cytidine triphosphate; Dihydroxyacetone phosphate; Glycerol 3-phosphate; Hydrogen Ion; Isododecanoyl-CoA; Isotetradecanoyl-CoA; LPA(i-14:0/0:0); NAD; NADH; PA(i-14:0/i-12:0); PG(i-14:0/i-12:0); PGP(i-14:0/i-12:0); Phosphate; Pyrophosphate; Water

## References
PMID 16678169, PMID 21173190, PMID 22409430, PMID 18238778, PMID 16460752, PMID 24549054, PMID 7772607, PMID 14702039, PMID 17974005